A KEGG organism pathway
Organism: Bacillus sp. PGP15 (Prokaryotes > Bacteria > Bacilli > Bacillus)
Derived from the reference map by orthology, which does not show that the pathway is active here.
Only part of this genome's gene assignments is listed here.

## Reactions
Hexanoyl-CoA => trans-Hex-2-enoyl-CoA. Hexanoyl-CoA + FAD <=> trans-Hex-2-enoyl-CoA + FADH2 (R04751, EC 1.3.8.1). Catalysed by butyryl-CoA dehydrogenase: acdA (MU858_26990).
Butanoyl-CoA => Crotonoyl-CoA. Butanoyl-CoA + FAD <=> FADH2 + Crotonoyl-CoA (R01175, EC 1.3.8.1). Catalysed by butyryl-CoA dehydrogenase: acdA.
Hexadecanoic acid <=> Palmitoyl-CoA. ATP + Hexadecanoic acid + CoA <=> AMP + Palmitoyl-CoA + Diphosphate (R01280, EC 6.2.1.3). Catalysed by long-chain-fatty-acid---CoA ligase: MU858_05595.
Primary alcohol <=> Aldehyde. Primary alcohol + NAD+ <=> Aldehyde + NADH + H+ (R00623, EC 1.1.1.1). Catalysed by acetaldehyde dehydrogenase / alcohol dehydrogenase: adhE (MU858_22215).

The pathway described above: Fatty acid degradation - Bacillus sp. PGP15
KEGG pathway bapp00071
Class: Metabolism > Lipid metabolism

## Modules complete in this genome
beta-Oxidation, acyl-CoA synthesis (M00086)
